A KEGG organism pathway
Organism: Marinobacter sp. BSs20148 (Prokaryotes > Bacteria > other Gammaproteobacteria > Marinobacter)
Projected from a reference pathway through KEGG orthologs, so not all of it need apply to this organism.

[Reaction sequence 1]
1. L-Aspartate => Iminoaspartate. L-Aspartate + Oxygen <=> Iminoaspartate + Hydrogen peroxide (R00481, EC 1.4.3.16). Catalysed by L-aspartate oxidase: nadB (MRBBS_2660).
2. Iminoaspartate => Quinolinate. Quinolinate + 2 H2O + Orthophosphate <=> Iminoaspartate + Glycerone phosphate (R04292, EC 2.5.1.72). Catalysed by quinolinate synthase: nadA (MRBBS_2306).
3. Quinolinate => Nicotinate D-ribonucleotide. Nicotinate D-ribonucleotide + Diphosphate + CO2 <=> Quinolinate + 5-Phospho-alpha-D-ribose 1-diphosphate (R03348, EC 2.4.2.19). Catalysed by nicotinate-nucleotide pyrophosphorylase (carboxylating): nadC (MRBBS_1463).
4. Nicotinate D-ribonucleotide <=> Deamino-NAD+. ATP + Nicotinate D-ribonucleotide <=> Diphosphate + Deamino-NAD+ (R03005, EC 2.7.7.18). Catalysed by nicotinate-nucleotide adenylyltransferase: nadD (MRBBS_0802).
5. Deamino-NAD+ => NAD+. ATP + Deamino-NAD+ + Ammonia <=> AMP + Diphosphate + NAD+ (R00189, EC 6.3.1.5). Catalysed by NAD+ synthase: nadE (MRBBS_0406). Alternatively: ATP + Deamino-NAD+ + L-Glutamine + H2O <=> AMP + Diphosphate + NAD+ + L-Glutamate (R00257, EC 6.3.5.1). Catalysed by NAD+ synthase (glutamine-hydrolysing): nadE (MRBBS_0735).

[Further reactions]
Maleic acid <=> Fumarate (R01087, EC 5.2.1.1). Catalysed by maleate isomerase: MRBBS_2286, MRBBS_2436.
Succinate semialdehyde => Succinate. Succinate semialdehyde + NAD+ + H2O <=> Succinate + NADH + H+ (R00713, EC 1.2.1.16). Catalysed by succinate-semialdehyde dehydrogenase / glutarate-semialdehyde dehydrogenase: gabD (MRBBS_2246), gabD (MRBBS_0382), gabD (MRBBS_0402), ssdA (MRBBS_0914), gabD (MRBBS_3627), gabD (MRBBS_0325).
Succinate semialdehyde => Succinate. Succinate semialdehyde + NADP+ + H2O <=> Succinate + NADPH + H+ (R00714, EC 1.2.1.16, 1.2.1.79). Catalysed by succinate-semialdehyde dehydrogenase / glutarate-semialdehyde dehydrogenase: gabD, ssdA.
Nicotinate D-ribonucleotide <=> Nicotinate. Nicotinate D-ribonucleotide + Diphosphate + ADP + Orthophosphate <=> Nicotinate + 5-Phospho-alpha-D-ribose 1-diphosphate + ATP + H2O + H+ (R01724, EC 6.3.4.21). Catalysed by nicotinate phosphoribosyltransferase: pncB (MRBBS_0405).
Nicotinate D-ribonucleotide => Nicotinate D-ribonucleoside. Nicotinate D-ribonucleotide + H2O <=> Nicotinate D-ribonucleoside + Orthophosphate (R03346, EC 3.1.3.5). Catalysed by 5'/3'-nucleotidase: surE1 (MRBBS_3182), surE (MRBBS_1436).
Deamino-NAD+ => Nicotinate D-ribonucleotide. Deamino-NAD+ + H2O <=> AMP + Nicotinate D-ribonucleotide (R03004, EC 3.6.1.22, 3.6.1.9). Catalysed by NAD+ diphosphatase: nudC (MRBBS_2635); nucleoside triphosphate diphosphatase: mazG (MRBBS_2643).
Nicotinamide => Nicotinate. Nicotinamide + H2O <=> Nicotinate + Ammonia (R01268, EC 3.5.1.19). Catalysed by nicotinamidase/pyrazinamidase: MRBBS_0407.
NAD+ => Nicotinamide D-ribonucleotide. NAD+ + H2O <=> AMP + Nicotinamide D-ribonucleotide (R00103, EC 3.6.1.22, 3.6.1.9). Catalysed by NAD+ diphosphatase: nudC; nucleoside triphosphate diphosphatase: mazG.
Nicotinamide D-ribonucleotide <=> NAD+. ATP + Nicotinamide D-ribonucleotide <=> Diphosphate + NAD+ (R00137, EC 2.7.7.18). Catalysed by nicotinate-nucleotide adenylyltransferase: nadD.
NAD+ => NADP+. ATP + NAD+ <=> ADP + NADP+ (R00104, EC 2.7.1.23). Catalysed by NAD+ kinase: ppnK (MRBBS_2540).
NAD+ <=> NADP+. NADPH + NAD+ <=> NADP+ + NADH (R00112, EC 1.6.1.1). Catalysed by NAD(P) transhydrogenase: sthA (MRBBS_1069).
NAD+ => Nicotinamide. NAD+ + Histone N6-acetyl-L-lysine + H2O <=> Nicotinamide + Histone-L-lysine + O-Acetyl-ADP-ribose + H+ (R10633, EC 2.3.1.286). Catalysed by NAD-dependent protein deacetylase/lipoamidase: MRBBS_2785.
NAD+ => Nicotinamide. NAD+ + Protein N6-acetyl-L-lysine + H2O <=> Nicotinamide + Protein lysine + O-Acetyl-ADP-ribose + H+ (R10634, EC 2.3.1.286). Catalysed by NAD-dependent protein deacetylase/lipoamidase: MRBBS_2785.
NAD+ <=> NADP+. NADPH + NAD+ + H+ <=> NADP+ + NADH + H+ (R13176, EC 7.1.1.1). Catalysed by proton-translocating NAD(P)+ transhydrogenase subunit alpha: pntA (MRBBS_3050); proton-translocating NAD(P)+ transhydrogenase subunit beta: pntB (MRBBS_3049).
Nicotinamide D-ribonucleotide => Nicotinate D-ribonucleotide. Nicotinamide D-ribonucleotide + H2O <=> Nicotinate D-ribonucleotide + Ammonia (R02322, EC 3.5.1.42). Catalysed by nicotinamide-nucleotide amidase: ygaD (MRBBS_2556).
Nicotinamide D-ribonucleotide => Nicotinamide-beta-riboside. Nicotinamide D-ribonucleotide + H2O <=> Nicotinamide-beta-riboside + Orthophosphate (R02323, EC 3.1.3.5). Catalysed by 5'/3'-nucleotidase: surE1, surE.

Name of this pathway: Nicotinate and nicotinamide metabolism - Marinobacter sp. BSs20148
KEGG pathway mbs00760
Class: Metabolism > Metabolism of cofactors and vitamins

[Modules complete in this genome]
NAD biosynthesis, aspartate => quinolinate => NAD (M00115)
